Methionine Metabolism in Bacillus subtilis subsp. subtilis str. 168
Subsystem of DoH1_transposed_filled_constrained (YahyaFarooqi/AntiGEM), a genome-scale metabolic model of Bacillus subtilis subsp. subtilis str. 168. It holds 6 reactions and 6 genes.
The model file names no subsystems; reactions are grouped by the subsystem or pathway that their identifiers have in BiGG, VMH, KEGG or MetaCyc, so a group may be only a fragment of its pathway.

reaction | equation | compartment | EC | gene rule | PMID
Cytosine 5 methyltransferase | S-Adenosyl-L-methionine + Cytosine <-> 5-Methylcytosine + S-Adenosyl-L-homocysteine + H+ | cytosol | 2.1.1.37 | mtbP [BSU20250] | -
Homoserine O-succinyltransferase | L-Homoserine + Succinyl-CoA <-> CoA + O-Succinyl-L-homoserine | cytosol | 2.3.1.46 | metAA [BSU21910] | -
O succinylhomoserine lyase  H2S | Hydrogen sulfide + O-Succinyl-L-homoserine -> L-Homocysteine + Succinate | cytosol | 2.5.1.48, 2.5.1.- | metI [BSU11870] | -
Cystathionine beta synthase | L-Homocysteine + L-Serine -> L-Cystathionine + H2O | cytosol | 4.2.1.22 | mccA [BSU27260] | -
Cystathionine g lyase | L-Cystathionine + H2O -> 2-Oxobutanoate + L-Cysteine + Ammonium | cytosol | 4.4.1.1 | mccB [BSU27250] | -
Methionine synthase | 5-Methyltetrahydrofolate + L-Homocysteine <-> H+ + L-Methionine + 5,6,7,8-Tetrahydrofolate | cytosol | 2.1.1.13 | metE [BSU13180] | -

Genes: mccB, mccA, mtbP, metAA, metE, metI